Cholesterol biosynthesis 2 in Homo sapiens
Subsystem of ecModel (SysBioChalmers/EnzymeConstrained_humanModels), a genome-scale metabolic model of Homo sapiens. It holds 4 reactions and 3 genes.

1. (No1) (HMR_1533No1)
   5alpha-cholesta-7,24-dien-3beta-ol [cytosol] + H+ [cytosol] + NADPH [cytosol] + 0.0016244 prot_Q15392 [extracellular] -> lathosterol [cytosol] + NADP+ [cytosol]
   Genes: DHCR24

2. (No1) (HMR_1557No1)
   H+ [cytosol] + lathosterol [cytosol] + NADH [cytosol] + O2 [cytosol] + 0.00079365 prot_O75845 [extracellular] -> 2 H2O [cytosol] + NAD+ [cytosol] + provitamin D3 [cytosol]
   Genes: SC5D

3. (No1) (HMR_1565No1)
   H+ [cytosol] + NADPH [cytosol] + provitamin D3 [cytosol] + 0.50547 prot_Q9UBM7 [extracellular] -> cholesterol [cytosol] + NADP+ [cytosol]
   Genes: DHCR7

4. (No1) (HMR_1558No1)
   H+ [cytosol] + lathosterol [cytosol] + NADPH [cytosol] + O2 [cytosol] + 0.00079365 prot_O75845 [extracellular] -> 2 H2O [cytosol] + NADP+ [cytosol] + provitamin D3 [cytosol]
   Genes: SC5D

Genes: DHCR24, SC5D, DHCR7